blankName (saracardoso/Metabolic_Models): Histidine metabolism
Organism: Homo sapiens
15 reactions and 45 genes.

reaction | equation | compartment | EC | gene rule | PMID
MAR04658 | 5-formiminotetrahydrofolate + glutamate -> H+ + N-formimino-L-glutamate + THF | cytosol | 2.1.2.5 | FTCD | 10773664, 13672973, 14697341, 15272307, 7050870, 9677387 Closed in the default model.
Formation of homocarnosine | 4-aminobutyrate + ATP + histidine -> AMP + H+ + homocarnosine + PPi | cytosol | 6.3.2.11 | CARNS1 | 448355, 487087 Closed in the default model.
Hydrolysis of homocarnosine | H2O + homocarnosine -> 4-aminobutyrate + histidine | cytosol | 3.4.13.18, 3.4.13.20 | CNDP2 or CNDP1 | 2334521, 4026801
MAR04428 | H+ + histidine -> CO2 + histamine | cytosol | 4.1.1.22, 4.1.1.28 | DDC or HDC | 11513473, 6778871
MAR04429 | histamine + SAM -> H+ + N-methylhistamine + SAH | cytosol | 2.1.1.8 | HNMT | -
MAR04430 | H2O + N-methylhistamine + O2 -> H+ + H2O2 + methylimidazole-acetaldehyde + NH3 | cytosol | 1.4.3.4 | AOC1 or MAOB or AOC3 or AOC2 or MAOA | -
MAR04431 | H2O + methylimidazole-acetaldehyde + NAD+ -> 2 H+ + methylimidazoleacetic acid + NADH | cytosol | 1.2.1.5 | ALDH3B1 or ALDH3A1 or ALDH3B2 or ALDH1A3 | -
MAR08783 | H2O + histamine + O2 -> H+ + H2O2 + imidazole-4-acetaldehyde + NH3 | cytosol | 1.4.3.6, 1.4.3.21, 1.4.3.22 | AOC1 or AOC3 or AOC2 | -
MAR08784 | H2O + imidazole-4-acetaldehyde + NAD+ -> 2 H+ + imidazole-4-acetate + NADH | cytosol | 1.2.1.3 | ALDH3A2 or ALDH2 or ALDH1B1 or ALDH9A1 or ALDH7A1 | -
MAR04437 | histidine -> H+ + NH3 + urocanate | cytosol | 4.3.1.3 | HAL | 9432011
MAR04712 | H2O + urocanate -> 4-imidazolone-5-propanoate | cytosol | 4.2.1.49 | UROC1 | 14702039
MAR04660 | 4-imidazolone-5-propanoate + H2O -> H+ + N-formimino-L-glutamate | cytosol | 3.5.2.7 | AMDHD1 | 13739526, 13914653
Formation of Methyl-Histidine | histidine + SAM <-> H+ + SAH + 3-Methylhistidine | cytosol | 2.1.1.- | - | 21962087
MAR05338 | acetyl-CoA + S-[2-carboxy-1-(1H-imidazol-4-yl)ethyl]-L-cysteine -> CoA + H+ + N-acetyl-S-[2-carboxy-1-(1H-imidazol-4-yl)ethyl]-L-cysteine | cytosol | 2.3.1.199 | ELOVL5 or ELOVL1 or ELOVL4 or ELOVL3 or ELOVL7 or ELOVL6 or ELOVL2 | 8898873, 11669511 Closed in the default model.
MAR05339 | H2O + N-acetyl-S-[2-carboxy-1-(1H-imidazol-4-yl)ethyl]-L-cysteine -> acetate + S-[2-carboxy-1-(1H-imidazol-4-yl)ethyl]-L-cysteine | cytosol | 3.5.1.- | SIRT2 or SIRT6 or ACER3 or SIRT1 or SIRT5 or OARD1 or ACY3 or MACROD1 or NAAA or SIRT3 or NTAQ1 or NTAN1 or MACROD2 or SIRT7 | 11669511, 8898873 Closed in the default model.